Ubiquinone and other terpenoid-quinone biosynthesis in Helicobacter pylori Hp P 62
Subsystem of AGORA2 Helicobacter pylori Hp P 62, a genome-scale metabolic model of Helicobacter pylori Hp P 62, version 2.01. It holds 18 reactions and 8 genes.
Reactions are grouped by the subsystem they have in other AGORA2 strains.

1. S-adenosylmethione:2-demthylmenaquinone methyltransferase (menaquinone 8)
   2-Demethylmenaquinone 8 + S-Adenosyl-L-methionine <=> S-Adenosyl-L-homocysteine + H+ + Menaquinone 8  (cytoplasm)
   Genes: 992089.3.1459.peg
   MetaNetX MNXR68360

2. Chorismate dehydratase
   chorismate => 3-[(1-Carboxyvinyl)oxy]benzoate + H2O  (cytoplasm)
   Genes: 992089.3.861.peg

3. Aminodeoxyfutalosine synthase
   3-[(1-Carboxyvinyl)oxy]benzoate + S-Adenosyl-L-methionine + H2O => 6-Amino-6-deoxyfutalosine + Bicarbonate + L-methionine  (cytoplasm)
   Genes: 992089.3.731.peg

4. Aminodeoxyfutalosine deaminase
   6-Amino-6-deoxyfutalosine + H2O => Futalosinate + Ammonium  (cytoplasm)
   Genes: 992089.3.94.peg

5. Futalosine hydrolase
   Futalosinate + H2O => Dehypoxanthine futalosinate + Hypoxanthine  (cytoplasm)
   Genes: 992089.3.94.peg

6. Dehypoxanthine futalosine:S-adenosyl-L-methionine oxidoreductase (cyclizing)
   S-Adenosyl-L-methionine + Dehypoxanthine futalosinate => Cyclic dehypoxanthine futalosine + 5-Deoxyadenosine + H+ + L-methionine  (cytoplasm)
   Genes: 992089.3.733.peg

7. 1,4-dihydroxy-6-naphthoate synthase (predicted reaction)
   Cyclic dehypoxanthine futalosine => 1,4-dihydroxy-6-naphthoate + D-Glyceraldehyde  (cytoplasm)
   Genes: 992089.3.157.peg

8. 1,4-dihydroxy-6-naphthoate octaprenyltransferase (predicted reaction)
   1,4-dihydroxy-6-naphthoate + H+ + all-trans-Octaprenyl diphosphate => 2-Demethylmenaquinol 8 + CO2 + Diphosphate  (cytoplasm)
   Genes: 992089.3.526.peg or 992089.3.1371.peg

9. S-adenosylmethione:2-demthylmenaquinole methyltransferase (menaquinone 8), EC 2.1.1.163
   2-Demethylmenaquinol 8 + S-Adenosyl-L-methionine => S-Adenosyl-L-homocysteine + H+ + Menaquinol 8  (cytoplasm)
   MetaNetX MNXR710

10. Aminodeoxyfutalosine nucleosidase
   6-Amino-6-deoxyfutalosine + H2O => Adenine + Dehypoxanthine futalosinate + H+  (cytoplasm)
   Genes: 992089.3.94.peg

11. Hydroxybenzoate octaprenyltransferase, EC 2.5.1.39
   4-hydroxybenzoate + all-trans-Octaprenyl diphosphate => 3-Octaprenyl-4-hydroxybenzoate + Diphosphate  (cytoplasm)
   MetaNetX MNXR55621

12. Octaprenyl-hydroxybenzoate decarboxylase, EC 4.1.1.-
   3-Octaprenyl-4-hydroxybenzoate + H+ => 2-Octaprenylphenol + CO2  (cytoplasm)
   MetaNetX MNXR3978

13. 2-Octaprenylphenol hydroxylase (anaerobic)
   2-Octaprenylphenol + 2 ATP + 3 H2O + NAD+ => 2-Octaprenyl-6-hydroxyphenol + 2 ADP + 3 H+ + NADH + 2 phosphate  (cytoplasm)
   MetaNetX MNXR3981

14. 2-octaprenyl-6-hydroxyphenol methylase, EC 2.1.1.222, 2.1.1.64
   2-Octaprenyl-6-hydroxyphenol + S-Adenosyl-L-methionine => 2-Octaprenyl-6-methoxyphenol + S-Adenosyl-L-homocysteine + H+  (cytoplasm)
   MetaNetX MNXR3953

15. 2-octaprenyl-6-methoxyphenol hydroxylase (anaerobic), EC 1.14.13.-
   2-Octaprenyl-6-methoxyphenol + 2 ATP + 3 H2O + NAD+ => 2-Octaprenyl-6-methoxy-1,4-benzoquinol + 2 ADP + 3 H+ + NADH + 2 phosphate  (cytoplasm)

16. 2-Octaprenyl-6-methoxy-benzoquinol methylase, EC 2.1.1.201
   2-Octaprenyl-6-methoxy-1,4-benzoquinol + S-Adenosyl-L-methionine => 2-Octaprenyl-3-methyl-6-methoxy- 1,4-benzoquinol + S-Adenosyl-L-homocysteine + H+  (cytoplasm)
   MetaNetX MNXR69584

17. 2-Octaprenyl-3-methyl-6-methoxy-1,4-benzoquinol hydroxylase (anaerobic), EC 1.14.13.-
   2-Octaprenyl-3-methyl-6-methoxy- 1,4-benzoquinol + 2 ATP + 3 H2O + NAD+ => 2-Octaprenyl-3-methyl-5-hydroxy-6-methoxy-1,4-benzoquinol + 2 ADP + 3 H+ + NADH + 2 phosphate  (cytoplasm)
   MetaNetX MNXR69587

18. 3-Dimethylubiquinonol 3-methyltransferase, EC 2.1.1.64
   2-Octaprenyl-3-methyl-5-hydroxy-6-methoxy-1,4-benzoquinol + S-Adenosyl-L-methionine => S-Adenosyl-L-homocysteine + H+ + Ubiquinol-8  (cytoplasm)
   MetaNetX MNXR1632